Histidine metabolism in Klebsiella pneumoniae ATCC BAA 1705
Subsystem of AGORA2 Klebsiella pneumoniae ATCC BAA 1705, a genome-scale metabolic model of Klebsiella pneumoniae ATCC BAA 1705, version 2.01. It holds 19 reactions and 34 genes.
Reactions are grouped by the subsystem they have in other AGORA2 strains.

reaction | equation | compartment | EC | gene rule | PMID
ATP phosphoribosyltransferase | ATP + 5-Phospho-alpha-D-ribose 1-diphosphate => Diphosphate + 1-(5-Phosphoribosyl)-ATP | cytoplasm | 2.4.2.17 | 1276652.3.1335_1.peg | -
phosphoribosyl-ATP pyrophosphatase | H2O + 1-(5-Phosphoribosyl)-ATP => H+ + Diphosphate + 1-(5-Phosphoribosyl)-AMP | cytoplasm | 3.6.1.31 | 1276652.3.1328_5_4.peg | -
phosphoribosyl-AMP cyclohydrolase | H2O + 1-(5-Phosphoribosyl)-AMP => 1-(5-Phosphoribosyl)-5-[(5-phosphoribosylamino)methylideneamino]imidazole-4-carboxamide | cytoplasm | 3.5.4.19 | 1276652.3.1328_5_4.peg | -
1-(5-phosphoribosyl)-5-[(5-phosphoribosylamino)methylideneamino)imidazole-4-carboxamide isomerase | 1-(5-Phosphoribosyl)-5-[(5-phosphoribosylamino)methylideneamino]imidazole-4-carboxamide <=> 5-[(5-phospho-1-deoxyribulos-1-ylamino)methylideneamino]-1-(5-phosphoribosyl)imidazole-4-carboxamide | cytoplasm | 5.3.1.16 | 1276652.3.1330_6.peg | -
Imidazole-glycerol-3-phosphate synthase | L-glutamine + 5-[(5-phospho-1-deoxyribulos-1-ylamino)methylideneamino]-1-(5-phosphoribosyl)imidazole-4-carboxamide => 5-Amino-1-(5-Phospho-D-ribosyl)imidazole-4-carboxamide + D-erythro-1-(Imidazol-4-yl)glycerol 3-phosphate + L-glutamate + H+ | cytoplasm | 2.4.2.- | 1276652.3.1331_7.peg | -
imidazoleglycerol-phosphate dehydratase | D-erythro-1-(Imidazol-4-yl)glycerol 3-phosphate => H2O + 3-(Imidazol-4-yl)-2-oxopropyl phosphate | cytoplasm | 4.2.1.19 | 1276652.3.1332_11_8.peg | -
Histidinol-phosphate aminotransferase (EC 2.6.1.9) | 2-Oxoglutarate + L-Histidinol phosphate <=> L-glutamate + 3-(Imidazol-4-yl)-2-oxopropyl phosphate | cytoplasm | 2.6.1.9 | 1276652.3.1333_9.peg | -
histidinol-phosphatase | H2O + L-Histidinol phosphate => L-Histidinol + phosphate | cytoplasm | 3.1.3.15 | 1276652.3.1332_11_8.peg | -
histidinol dehydrogenase | H2O + L-Histidinol + 2 NAD+ => 3 H+ + L-histidine + 2 NADH | cytoplasm | 1.1.1.23 | 1276652.3.1334_15.peg | -
Histidase | L-histidine => Ammonium + Urocanate | cytoplasm | 4.3.1.3 | WP_002895420.1 or KPBAA1705_RS07850 | -
Urocanase | H2O + Urocanate => 4-Imidazolone-5-propanoate | cytoplasm | 4.2.1.49 | KPBAA1705_RS07855 or WP_004151699.1 | -
Imidazolonepropionase | 4-Imidazolone-5-propanoate + H2O => N-Formimidoyl-L-glutamate + H+ | cytoplasm | 3.5.2.7 | WP_004153329.1 or KPBAA1705_RS07870 | -
formimidoylglutamase | N-Formimidoyl-L-glutamate + H2O + H+ => Formamide + L-glutamate | cytoplasm | 3.5.3.8 | KPBAA1705_RS07865 or KPBAA1705_RS14475 | -
Histidine Decarboxylase | H+ + L-histidine => CO2 + Histamine | cytoplasm | 4.1.1.22, 4.1.1.28 | WP_004151857.1 or KPBAA1705_RS04605 | -
L-histidinol:NAD+ oxidoreductase | L-Histidinol + NAD+ <=> H+ + L-Histidinal + NADH | cytoplasm | - | WP_004152514.1 or KPBAA1705_RS21000 or WP_004152514.1 or KPBAA1705_RS21000 | -
L-histidinal:NAD+ oxidoreductase | H2O + L-Histidinal + NAD+ => 2 H+ + L-histidine + NADH | cytoplasm | - | WP_004152514.1 or KPBAA1705_RS21000 or WP_004152514.1 or KPBAA1705_RS21000 | -
Imidazole Acetaldeyde Dehydrogenase | H2O + imidazole-4-acetaldehyde + NAD+ => 2 H+ + imidazol-4-ylacetate + NADH | cytoplasm | 1.2.1.3 | KPBAA1705_RS14415 or WP_014342931.1 or WP_002901243.1 or WP_002915818.1 or KPBAA1705_RS24240 or WP_004150814.1 or WP_004152003.1 or WP_004151568.1 or WP_004151035.1 or WP_004151779.1 or KPBAA1705_RS05950 | -
iad[c] amidohydrolase | H2O + Indole-3-acetamide => indole-3-acetate + Ammonium | cytoplasm | 3.5.1.4 | KPBAA1705_RS08500 or KPBAA1705_RS13315 | -
N-Formyl-L-aspartate amidohydrolase | H2O + N-Formyl-L-aspartate <=> L-aspartate + Formate | cytoplasm | - | KPBAA1705_RS02905 or WP_002898927.1 | -